SRR9222296.asm1 (Gibbons-Lab/2021_microbiome_course_data): Tyrosine, Tryptophan, and Phenylalanine Metabolism
Organism: an organism or community that the file does not name
17 reactions and 13 genes.
The model file names no subsystems; reactions are grouped by the subsystem or pathway that their identifiers have in BiGG, VMH, KEGG or MetaCyc, so a group may be only a fragment of its pathway.

1. 3-deoxy-D-arabino-heptulosonate 7-phosphate synthetase, EC 2.5.1.54
   D-Erythrose 4-phosphate + H2O + Phosphoenolpyruvate → 2-Dehydro-3-deoxy-D-arabino-heptonate 7-phosphate + Phosphate  (cytosol)
   Genes: k79_108_46
   Rhea 14717, 14718; KEGG R01826; MetaNetX MNXR97218

2. 3-dehydroquinate synthase, EC 4.2.3.4
   2-Dehydro-3-deoxy-D-arabino-heptonate 7-phosphate → 3-Dehydroquinate + Phosphate  (cytosol)
   Genes: k79_108_97 or k79_22_98
   Rhea 21968, 21969; KEGG R03083; MetaNetX MNXR97447

3. 3-dehydroquinate dehydratase, irreversible, EC 4.2.1.10
   3-Dehydroquinate → 3-Dehydroshikimate + H2O  (cytosol)
   Genes: k79_108_97 or k79_118_54 or k79_94_7
   Rhea 21096, 21097; KEGG R03084; MetaNetX MNXR97449

4. Shikimate dehydrogenase, EC 1.1.1.25, 1.1.1.282
   3-Dehydroshikimate + H+ + NADPH ⇌ NADP+ + Shikimate  (cytosol)
   Genes: k79_108_97 or k79_78_7
   Rhea 17737, 17738; KEGG R02413; MetaNetX MNXR104378

5. Shikimate kinase, EC 2.7.1.71
   ATP + Shikimate → ADP + H+ + Shikimate 5-phosphate  (cytosol)
   Genes: k79_108_97 or k79_22_98
   Rhea 13121, 13122; KEGG R02412; MetaNetX MNXR104379

6. 3-phosphoshikimate 1-carboxyvinyltransferase, EC 2.5.1.19
   Phosphoenolpyruvate + Shikimate 5-phosphate ⇌ 5-O-(1-Carboxyvinyl)-3-phosphoshikimate + Phosphate  (cytosol)
   Genes: k79_108_96 or k79_108_97
   Rhea 21256, 21257; KEGG R03460; MetaNetX MNXR103226

7. Chorismate synthase, EC 4.2.3.5
   5-O-(1-Carboxyvinyl)-3-phosphoshikimate → Chorismate + Phosphate  (cytosol)
   Genes: k79_108_98
   Rhea 21020, 21021; KEGG R01714; MetaNetX MNXR96709

8. Chorismate mutase, EC 5.4.99.5
   Chorismate → Prephenate  (cytosol)
   Genes: k79_108_46
   Rhea 13897, 13898; KEGG R01715; MetaNetX MNXR96708

9. Prephenate dehydrogenase, EC 1.3.1.12
   NAD+ + Prephenate → 3-(4-Hydroxyphenyl)pyruvate + CO2 + NADH  (cytosol)
   Genes: k79_108_96
   Rhea 13869, 13870; KEGG R01728; MetaNetX MNXR103121

10. Tyrosine transaminase, EC 2.6.1.1, 2.6.1.5, 2.6.1.57, 2.6.1.9
   2-Oxoglutarate + L-Tyrosine ⇌ 3-(4-Hydroxyphenyl)pyruvate + L-Glutamate  (cytosol)
   Genes: k79_52_60 or k79_54_20 or k79_89_50 or k79_93_23
   Rhea 15093, 15094; KEGG R00734; MetaNetX MNXR105000

11. Tyrosine transaminase  irreversible, EC 2.6.1.1, 2.6.1.5, 2.6.1.57, 2.6.1.9
   3-(4-Hydroxyphenyl)pyruvate + L-Glutamate → 2-Oxoglutarate + L-Tyrosine  (cytosol)
   Genes: k79_117_51 or k79_89_50
   Rhea 15093, 15094; KEGG R00734; MetaNetX MNXR105000

12. Phenylalanine transaminase, EC 2.6.1.1, 2.6.1.5, 2.6.1.57, 2.6.1.9
   2-Oxoglutarate + L-Phenylalanine ⇌ L-Glutamate + Phenylpyruvate  (cytosol)
   Genes: k79_117_51 or k79_52_60 or k79_54_20 or k79_89_50 or k79_93_23
   Rhea 25152, 25153; KEGG R00694; MetaNetX MNXR126234

13. Prephenate dehydratase, EC 4.2.1.51, 4.2.1.91
   H+ + Prephenate → CO2 + H2O + Phenylpyruvate  (cytosol)
   Genes: k79_108_46
   Rhea 21648, 21649; KEGG R01373; MetaNetX MNXR126086

14. Anthranilate phosphoribosyltransferase, EC 2.4.2.18
   Anthranilate + 5-Phospho-alpha-D-ribose 1-diphosphate → Diphosphate + N-(5-Phospho-D-ribosyl)anthranilate  (cytosol)
   Rhea 11768, 11769; KEGG R01073; MetaNetX MNXR95842

15. Phosphoribosylanthranilate isomerase (irreversible), EC 5.3.1.24
   N-(5-Phospho-D-ribosyl)anthranilate → 1-(2-Carboxyphenylamino)-1-deoxy-D-ribulose 5-phosphate  (cytosol)
   Rhea 21540, 21541; KEGG R03509; MetaNetX MNXR103156

16. Indole-3-glycerol-phosphate synthase, EC 4.1.1.48
   1-(2-Carboxyphenylamino)-1-deoxy-D-ribulose 5-phosphate + H+ → C'-(3-Indolyl)-glycerol 3-phosphate + CO2 + H2O  (cytosol)
   Rhea 23476, 23477; KEGG R03508; MetaNetX MNXR100814

17. Tryptophan synthase (indoleglycerol phosphate), EC 4.2.1.20
   C'-(3-Indolyl)-glycerol 3-phosphate + L-Serine → Glyceraldehyde 3-phosphate + H2O + L-Tryptophan  (cytosol)
   Rhea 10532, 10533; KEGG R02722; MetaNetX MNXR104343